A KEGG organism pathway
Organism: Clostridium sp. BNL1100 (Prokaryotes > Bacteria > Clostridia > Clostridium)
Projected from a reference pathway through KEGG orthologs, so not all of it need apply to this organism.

[Reactions]
* Daidzin => Daidzein. Daidzin + H2O <=> Daidzein + beta-D-Glucose (R13051, EC 3.2.1.21). Catalysed by beta-glucosidase: Clo1100_0214, Clo1100_0765, Clo1100_2937, Clo1100_4009; beta-glucosidase: Clo1100_0402.
* Genistin => Genistein. Genistin + H2O <=> Genistein + beta-D-Glucose (R13052, EC 3.2.1.21). Catalysed by beta-glucosidase: Clo1100_0214, Clo1100_0765, Clo1100_2937, Clo1100_4009; beta-glucosidase: Clo1100_0402.
* Isoquercitrin => Quercetin. Isoquercitrin + H2O <=> Quercetin + beta-D-Glucose (R13065, EC 3.2.1.21). Catalysed by beta-glucosidase: Clo1100_0214, Clo1100_0765, Clo1100_2937, Clo1100_4009; beta-glucosidase: Clo1100_0402.
* Naringenin 7-O-beta-D-glucoside => Naringenin. Naringenin 7-O-beta-D-glucoside + H2O <=> Naringenin + beta-D-Glucose (R13081, EC 3.2.1.21). Catalysed by beta-glucosidase: Clo1100_0214, Clo1100_0765, Clo1100_2937, Clo1100_4009; beta-glucosidase: Clo1100_0402.

This pathway is Degradation of flavonoids - Clostridium sp. BNL1100.
KEGG pathway clb00946
Class: Metabolism > Biosynthesis of other secondary metabolites
